One subsystem of AGORA2 Enterococcus faecium E1861, a genome-scale metabolic model of Enterococcus faecium E1861, version 2.01: 11 reactions and 14 genes.

1. D-Fructose 1-Phosphate D-Glyceraldehyde-3-Phosphate-Lyase, EC 4.1.2.13
   D-Fructose 1-phosphate <=> Dihydroxyacetone phosphate + D-Glyceraldehyde  (cytosol)
   Genes: OK5_RS13105 or OK5_RS16340

2. Rhamnulose-1-phosphate aldolase, EC 4.1.2.19
   L-Rhamnulose 1-phosphate <=> Dihydroxyacetone phosphate + (S)-lactaldehyde  (cytosol)
   Genes: OK5_RS13640

3. Hexokinase (D-Mannose:ATP), EC 2.7.1.1, 2.7.1.7
   ATP + D-Mannose => ADP + proton + D-Mannose 6-phosphate  (cytosol)

4. Mannose-6-Phosphate Isomerase, EC 5.3.1.8
   D-Mannose 6-phosphate <=> D-Fructose 6-phosphate  (cytosol)
   Genes: OK5_RS18390 or OK5_RS15625 or OK5_RS18410

5. D-Fructose-6-phosphate D-erythrose-4-phosphate-lyase, EC 4.1.2.22
   D-Fructose 6-phosphate + hydrogenphosphate => Acetyl phosphate + D-Erythrose 4-phosphate + Water  (cytosol)
   Genes: OK5_RS09545

6. mannitol-1-phosphate 5-dehydrogenase, EC 1.1.1.17
   D-Mannitol 1-phosphate + Nicotinamide adenine dinucleotide <=> D-Fructose 6-phosphate + proton + Nicotinamide adenine dinucleotide - reduced  (cytosol)
   Genes: OK5_RS15665

7. Phosphomannomutase, EC 5.4.2.8
   D-Mannose 1-phosphate <=> D-Mannose 6-phosphate  (cytosol)
   Genes: OK5_RS12380

8. Hexokinase (D-Fructose:ATP), EC 2.7.1.1, 2.7.1.4
   ATP + D-Fructose => ADP + D-Fructose 6-phosphate + proton  (cytosol)

9. Alpha-galactosidase (EC 3.2.1.22)
   Water + mannotriose (beta-1,4) <=> D-Galactose + Melibiose  (cytosol)
   Genes: OK5_RS17650 or OK5_RS18005 or OK5_RS17630

10. L-rhamnose isomerase, EC 5.3.1.14
   L-Rhamnose <=> L-Rhamnulose  (cytosol)
   Genes: OK5_RS13645

11. rhamnulokinase, EC 2.7.1.5
   ATP + L-Rhamnulose => ADP + proton + L-Rhamnulose 1-phosphate  (cytosol)
   Genes: OK5_RS13650

Subsystem: Fructose and mannose metabolism